EMBL GEMs Sellimonas intestinalis BR72: Purine and Pyrimidine Biosynthesis
Organism: Sellimonas intestinalis BR72
21 reactions and 22 genes.
The model file names no subsystems; reactions are grouped by the subsystem or pathway that their identifiers have in BiGG, VMH, KEGG or MetaCyc, so a group may be only a fragment of its pathway.

reaction | equation | compartment | EC | gene rule | PMID
ADSS: Adenylosuccinate synthase | L-Aspartate + GTP + IMP → N6-(1,2-Dicarboxyethyl)-AMP + GDP + 2 H+ + Phosphate | cytosol | 6.3.4.4 | ACI3DL_RS07765 [WP_024732823_1] | -
ADSL1r: Adenylsuccinate lyase | N6-(1,2-Dicarboxyethyl)-AMP ⇌ AMP + Fumarate | cytosol | 4.3.2.2 | purB [WP_082349841_1] | -
ADSL2r: Adenylosuccinate lyase | (S)-2-[5-Amino-1-(5-phospho-D-ribosyl)imidazole-4-carboxamido]succinate ⇌ 5-Amino-1-(5-Phospho-D-ribosyl)imidazole-4-carboxamide + Fumarate | cytosol | 4.3.2.2 | purB [WP_082349841_1] | -
AICART: Phosphoribosylaminoimidazolecarboxamide formyltransferase | 10-Formyltetrahydrofolate + 5-Amino-1-(5-Phospho-D-ribosyl)imidazole-4-carboxamide ⇌ 5-Formamido-1-(5-phospho-D-ribosyl)imidazole-4-carboxamide + 5,6,7,8-Tetrahydrofolate | cytosol | 2.1.2.3 | ACI3DL_RS10765 [WP_024733406_1] | -
IMPC: IMP cyclohydrolase | H2O + IMP ⇌ 5-Formamido-1-(5-phospho-D-ribosyl)imidazole-4-carboxamide | cytosol | 3.5.4.10 | ACI3DL_RS10765 [WP_024733406_1] | -
GARFT: Phosphoribosylglycinamide formyltransferase | 10-Formyltetrahydrofolate + N1-(5-Phospho-D-ribosyl)glycinamide ⇌ N2-Formyl-N1-(5-phospho-D-ribosyl)glycinamide + H+ + 5,6,7,8-Tetrahydrofolate | cytosol | 2.1.2.2 | purN [WP_053769686_1] | -
PRFGS: Phosphoribosylformylglycinamidine synthase | ATP + N2-Formyl-N1-(5-phospho-D-ribosyl)glycinamide + L-Glutamine + H2O → ADP + 2-(Formamido)-N1-(5-phospho-D-ribosyl)acetamidine + L-Glutamate + H+ + Phosphate | cytosol | 6.3.5.3 | ACI3DL_RS03935 [WP_053769110_1] | -
PRAIS: Phosphoribosylaminoimidazole synthase | ATP + 2-(Formamido)-N1-(5-phospho-D-ribosyl)acetamidine → ADP + 5-amino-1-(5-phospho-D-ribosyl)imidazole + 2 H+ + Phosphate | cytosol | 6.3.3.1 | purM [WP_053769687_1] | -
ASPCT: Aspartate carbamoyltransferase | L-Aspartate + Carbamoyl phosphate → N-Carbamoyl-L-aspartate + H+ + Phosphate | cytosol | 2.1.3.2 | pyrB [WP_048621961_1] and ACI3DL_RS07470 [WP_048621962_1] | -
DHORTS: Dihydroorotase | (S)-Dihydroorotate + H2O ⇌ N-Carbamoyl-L-aspartate + H+ | cytosol | 3.5.2.3 | ACI3DL_RS10135 [WP_053769691_1] | -
CTPS2: CTP synthase (glutamine) | ATP + L-Glutamine + H2O + UTP → ADP + CTP + L-Glutamate + 2 H+ + Phosphate | cytosol | 6.3.4.2 | ACI3DL_RS02555 [WP_053769941_1] | -
DHORDi: Dihydoorotic acid dehydrogenase  irreversible | (S)-Dihydroorotate + O2 → Hydrogen peroxide + Orotate | cytosol | 1.3.99.11 | ACI3DL_RS10120 [WP_024733296_1] and ACI3DL_RS10125 [WP_053769689_1] | -
ORPT: Orotate phosphoribosyltransferase | Orotidine 5'-phosphate + Diphosphate ⇌ Orotate + 5-Phospho-alpha-D-ribose 1-diphosphate | cytosol | 2.4.2.10 | pyrE [WP_048620366_1] | -
GLUPRT: Glutamine phosphoribosyldiphosphate amidotransferase | L-Glutamine + H2O + 5-Phospho-alpha-D-ribose 1-diphosphate → L-Glutamate + Diphosphate + 5-Phospho-beta-D-ribosylamine | cytosol | 2.4.2.14 | ACI3DL_RS14795 [WP_024734029_1] or purF [WP_048621386_1] | -
PRAGSr: Phosphoribosylglycinamide synthase | ATP + Glycine + 5-Phospho-beta-D-ribosylamine ⇌ ADP + N1-(5-Phospho-D-ribosyl)glycinamide + H+ + Phosphate | cytosol | 6.3.4.13 | purD [WP_053769685_1] | -
GART: GAR transformylase-T | ATP + Formate + N1-(5-Phospho-D-ribosyl)glycinamide → ADP + N2-Formyl-N1-(5-phospho-D-ribosyl)glycinamide + H+ + Phosphate | cytosol | 2.1.2.- | ACI3DL_RS02700 [WP_053769538_1] | -
IMPD: IMP dehydrogenase | H2O + IMP + NAD+ → H+ + NADH + Xanthosine 5'-phosphate | cytosol | 1.1.1.205 | guaB [WP_024732749_1] | -
GMPS2: GMP synthase | ATP + L-Glutamine + H2O + Xanthosine 5'-phosphate → AMP + L-Glutamate + GMP + 2 H+ + Diphosphate | cytosol | 6.3.5.2 | guaA [WP_024733699_1] | -
GK2: Guanylate kinase  GMPdATP | DATP + GMP ⇌ DADP + GDP | cytosol | 2.7.4.8 | gmk [WP_034594672_1] | -
OMPDC: Orotidine-5'-phosphate decarboxylase | H+ + Orotidine 5'-phosphate → CO2 + UMP | cytosol | 4.1.1.23 | pyrF [WP_053769690_1] | -
PRASCSi: Phosphoribosylaminoimidazolesuccinocarboxamide synthase | 5-amino-1-(5-phospho-D-ribosyl)imidazole-4-carboxylate + L-Aspartate + ATP → (S)-2-[5-Amino-1-(5-phospho-D-ribosyl)imidazole-4-carboxamido]succinate + ADP + H+ + Phosphate | cytosol | 6.3.2.6 | ACI3DL_RS13355 [WP_024733767_1] | -

Genes: purB, ACI3DL_RS07765, ACI3DL_RS10765, pyrB, ACI3DL_RS07470, ACI3DL_RS02555, ACI3DL_RS10120, ACI3DL_RS10125, ACI3DL_RS10135, purN, ACI3DL_RS02700, gmk, ACI3DL_RS14795, purF, guaA, guaB, pyrF, pyrE, purD, purM, ACI3DL_RS13355, ACI3DL_RS03935